Biosynthesis of secondary metabolites - Acinetobacter sp. C26M
KEGG pathway accz01110
Organism: Acinetobacter sp. C26M
Genes are placed on KEGG's reference pathway by orthology. The organism may not use every step.
Only part of this genome's gene assignments is listed here.
Class: Pathway map

Heme biosynthesis, plants and bacteria, glutamate => heme (module M00121, partly present)
1. L-Glutamate <=> L-Glutamyl-tRNA(Glu). tRNA(Glu) + L-Glutamate + ATP <=> L-Glutamyl-tRNA(Glu) + Diphosphate + AMP (R05578, EC 6.1.1.17). Catalysed by glutamyl-tRNA synthetase: gltX (NDN11_01355).
2. L-Glutamyl-tRNA(Glu) <=> (S)-4-Amino-5-oxopentanoate. L-Glutamyl-tRNA(Glu) + NADPH + H+ <=> (S)-4-Amino-5-oxopentanoate + tRNA(Glu) + NADP+ (R04109, EC 1.2.1.70). Catalysed by glutamyl-tRNA reductase: hemA (NDN11_04330).
3. (S)-4-Amino-5-oxopentanoate <=> 5-Aminolevulinate. Reaction R02272.
4. 5-Aminolevulinate <=> Porphobilinogen. Reaction R00036.
5. Porphobilinogen <=> Hydroxymethylbilane. 4 Porphobilinogen + H2O <=> Hydroxymethylbilane + 4 Ammonia (R00084, EC 2.5.1.61). Catalysed by hydroxymethylbilane synthase: hemC (NDN11_16730).
6. Hydroxymethylbilane <=> Uroporphyrinogen III. Reaction R03165.
7. Uroporphyrinogen III <=> Coproporphyrinogen III. Uroporphyrinogen III <=> Coproporphyrinogen III + 4 CO2 (R03197, EC 4.1.1.37). Catalysed by uroporphyrinogen decarboxylase: hemE (NDN11_12745).
8. Coproporphyrinogen III <=> Protoporphyrinogen IX. Coproporphyrinogen III + Oxygen <=> Protoporphyrinogen IX + 2 CO2 + 2 H2O (R03220, EC 1.3.3.3). Catalysed by coproporphyrinogen III oxidase: hemF (NDN11_01855).
9. Protoporphyrinogen IX => Protoporphyrin. Reaction R03222 or R09489 or R12605.
10. Protoporphyrin <=> Heme. Reaction R00310.

Siroheme biosynthesis, glutamyl-tRNA => siroheme (module M00846, partly present)
1. L-Glutamyl-tRNA(Glu) <=> (S)-4-Amino-5-oxopentanoate. Reaction R04109 (hemA), as in step 2 of module M00121.
2. (S)-4-Amino-5-oxopentanoate <=> 5-Aminolevulinate. Reaction R02272.
3. 5-Aminolevulinate <=> Porphobilinogen. Reaction R00036.
4. Porphobilinogen <=> Hydroxymethylbilane. Reaction R00084 (hemC), as in step 5 of module M00121.
5. Hydroxymethylbilane <=> Uroporphyrinogen III. Reaction R03165.
6. Uroporphyrinogen III <=> Precorrin 2. 2 S-Adenosyl-L-methionine + Uroporphyrinogen III <=> 2 S-Adenosyl-L-homocysteine + Precorrin 2 (R03194, EC 2.1.1.107). Catalysed by uroporphyrin-III C-methyltransferase / precorrin-2 dehydrogenase / sirohydrochlorin ferrochelatase: cysG (NDN11_14130).
7. Precorrin 2 <=> Sirohydrochlorin. Precorrin 2 + NAD+ <=> Sirohydrochlorin + NADH + H+ (R03947, EC 1.3.1.76). Catalysed by uroporphyrin-III C-methyltransferase / precorrin-2 dehydrogenase / sirohydrochlorin ferrochelatase: cysG.
8. Sirohydrochlorin <=> Siroheme. Siroheme + 2 H+ <=> Fe2+ + Sirohydrochlorin (R02864, EC 4.99.1.4). Catalysed by uroporphyrin-III C-methyltransferase / precorrin-2 dehydrogenase / sirohydrochlorin ferrochelatase: cysG.

Further reactions
* 3-Oxo-OPC8-CoA <=> OPC6-CoA. OPC6-CoA + Acetyl-CoA <=> CoA + 3-Oxo-OPC8-CoA (R07891, EC 2.3.1.16). Catalysed by acetyl-CoA acyltransferase: fadA (NDN11_16510).
* 3-Oxo-OPC6-CoA <=> OPC4-CoA. OPC4-CoA + Acetyl-CoA <=> CoA + 3-Oxo-OPC6-CoA (R07895, EC 2.3.1.16). Catalysed by acetyl-CoA acyltransferase: fadA.
* 3-Oxo-OPC4-CoA <=> (+)-7-Isojasmonic acid CoA. (+)-7-Isojasmonic acid CoA + Acetyl-CoA <=> CoA + 3-Oxo-OPC4-CoA (R07899, EC 2.3.1.16). Catalysed by acetyl-CoA acyltransferase: fadA.
* Acetyl-CoA <=> Acetoacetyl-CoA. 2 Acetyl-CoA <=> CoA + Acetoacetyl-CoA (R00238, EC 2.3.1.16). Catalysed by acetyl-CoA acyltransferase: fadA.
* Pyruvate <=> (S)-2-Acetolactate. (S)-2-Acetolactate + CO2 <=> 2 Pyruvate (R00226, EC 2.2.1.6). Catalysed by acetolactate synthase I/III small subunit: ilvN (NDN11_02790).
* 2-Oxobutanoate <=> (S)-2-Aceto-2-hydroxybutanoate. Pyruvate + 2-Oxobutanoate <=> (S)-2-Aceto-2-hydroxybutanoate + CO2 (R08648, EC 2.2.1.6). Catalysed by acetolactate synthase I/III small subunit: ilvN.
* 3-(Imidazol-4-yl)-2-oxopropyl phosphate <=> L-Histidinol phosphate. L-Histidinol phosphate + 2-Oxoglutarate <=> 3-(Imidazol-4-yl)-2-oxopropyl phosphate + L-Glutamate (R03243, EC 2.6.1.9). Catalysed by histidinol-phosphate aminotransferase: hisC (NDN11_03370).
* Glycine <=> Ammonia. Glycine + Tetrahydrofolate + NAD+ <=> 5,10-Methylenetetrahydrofolate + Ammonia + CO2 + NADH + H+ (R01221, EC 1.4.1.27). Catalysed by dihydrolipoyl dehydrogenase: lpdA (NDN11_13990).
* GTP <=> 2,5-Diamino-6-(5-phospho-D-ribosylamino)pyrimidin-4(3H)-one. GTP + 4 H2O <=> Formate + 2,5-Diamino-6-(5-phospho-D-ribosylamino)pyrimidin-4(3H)-one + 2 Orthophosphate (R00425, EC 3.5.4.25). Catalysed by GTP cyclohydrolase II: ribA (NDN11_01865); 3,4-dihydroxy 2-butanone 4-phosphate synthase / GTP cyclohydrolase II: ribBA (NDN11_00390).
* D-Ribulose 5-phosphate <=> L-3,4-Dihydroxybutan-2-one 4-phosphate. D-Ribulose 5-phosphate <=> L-3,4-Dihydroxybutan-2-one 4-phosphate + Formate (R07281, EC 4.1.99.12). Catalysed by 3,4-dihydroxy 2-butanone 4-phosphate synthase / GTP cyclohydrolase II: ribBA.
* 2-Polyprenyl-6-hydroxyphenol <=> 2-Polyprenyl-6-methoxyphenol. 2-Polyprenyl-6-hydroxyphenol + S-Adenosyl-L-methionine <=> 2-Polyprenyl-6-methoxyphenol + S-Adenosyl-L-homocysteine (R08769, EC 2.1.1.222). Catalysed by 2-polyprenyl-6-hydroxyphenyl methylase / 3-demethylubiquinone-9 3-methyltransferase: ubiG (NDN11_17820).
* 3-Demethylubiquinol <=> Ubiquinol. S-Adenosyl-L-methionine + 3-Demethylubiquinol <=> S-Adenosyl-L-homocysteine + Ubiquinol (R12657, EC 2.1.1.64). Catalysed by 2-polyprenyl-6-hydroxyphenyl methylase / 3-demethylubiquinone-9 3-methyltransferase: ubiG.
* 2-C-Methyl-D-erythritol 2,4-cyclodiphosphate <=> 1-Hydroxy-2-methyl-2-butenyl 4-diphosphate. 2-C-Methyl-D-erythritol 2,4-cyclodiphosphate + 2 Reduced ferredoxin <=> 1-Hydroxy-2-methyl-2-butenyl 4-diphosphate + H2O + 2 Oxidized ferredoxin (R08689, EC 1.17.7.1). Catalysed by (E)-4-hydroxy-3-methylbut-2-enyl-diphosphate synthase: ispG (NDN11_15365).
* 2-C-Methyl-D-erythritol 2,4-cyclodiphosphate <=> 1-Hydroxy-2-methyl-2-butenyl 4-diphosphate. 1-Hydroxy-2-methyl-2-butenyl 4-diphosphate + H2O + Oxidized flavodoxin <=> 2-C-Methyl-D-erythritol 2,4-cyclodiphosphate + Reduced flavodoxin (R10859, EC 1.17.7.3). Catalysed by (E)-4-hydroxy-3-methylbut-2-enyl-diphosphate synthase: ispG.
* L-Methionine <=> S-Adenosyl-L-methionine. Orthophosphate + Diphosphate + S-Adenosyl-L-methionine <=> ATP + L-Methionine + H2O (R00177, EC 2.5.1.6). Catalysed by S-adenosylmethionine synthetase: metK (NDN11_10515).
* L-Aspartate <=> 4-Phospho-L-aspartate. ATP + L-Aspartate <=> ADP + 4-Phospho-L-aspartate (R00480, EC 2.7.2.4). Catalysed by aspartate kinase: NDN11_06440.
* (2S,4S)-4-Hydroxy-2,3,4,5-tetrahydrodipicolinate <=> 2,3,4,5-Tetrahydrodipicolinate. 2,3,4,5-Tetrahydrodipicolinate + NAD+ + H2O <=> (2S,4S)-4-Hydroxy-2,3,4,5-tetrahydrodipicolinate + NADH + H+ (R04198, EC 1.17.1.8). Catalysed by 4-hydroxy-tetrahydrodipicolinate reductase: dapB (NDN11_00220).
* (2S,4S)-4-Hydroxy-2,3,4,5-tetrahydrodipicolinate <=> 2,3,4,5-Tetrahydrodipicolinate. 2,3,4,5-Tetrahydrodipicolinate + NADP+ + H2O <=> (2S,4S)-4-Hydroxy-2,3,4,5-tetrahydrodipicolinate + NADPH + H+ (R04199, EC 1.17.1.8). Catalysed by 4-hydroxy-tetrahydrodipicolinate reductase: dapB.
* LL-2,6-Diaminoheptanedioate <=> meso-2,6-Diaminoheptanedioate (R02735, EC 5.1.1.7). Catalysed by diaminopimelate epimerase: dapF (NDN11_05825).
* 2-Dehydro-3-deoxy-D-arabino-heptonate 7-phosphate <=> 3-Dehydroquinate. 2-Dehydro-3-deoxy-D-arabino-heptonate 7-phosphate <=> 3-Dehydroquinate + Orthophosphate (R03083, EC 4.2.3.4). Catalysed by 3-dehydroquinate synthase: aroB (NDN11_01440).
* L-Serine <=> O-Acetyl-L-serine. L-Serine + Acetyl-CoA <=> O-Acetyl-L-serine + CoA (R00586, EC 2.3.1.30). Catalysed by serine O-acetyltransferase: cysE (NDN11_10915).
* L-Glutamine <=> Carbamoyl phosphate. 2 ATP + L-Glutamine + HCO3- + H2O <=> 2 ADP + Orthophosphate + L-Glutamate + Carbamoyl phosphate (R00575, EC 6.3.5.5). Catalysed by carbamoyl-phosphate synthase small subunit: carA (NDN11_13795).
* L-Citrulline <=> N-(L-Arginino)succinate. ATP + L-Citrulline + L-Aspartate <=> AMP + Diphosphate + N-(L-Arginino)succinate (R01954, EC 6.3.4.5). Catalysed by argininosuccinate synthase: argG (NDN11_11820).
* Chorismate <=> Anthranilate. Chorismate + Ammonia <=> Anthranilate + Pyruvate + H2O (R00985, EC 4.1.3.27). Catalysed by anthranilate synthase component I: trpE (NDN11_16675).
* Chorismate <=> Anthranilate. Chorismate + L-Glutamine <=> Anthranilate + Pyruvate + L-Glutamate (R00986, EC 4.1.3.27). Catalysed by anthranilate synthase component I: trpE.
* Phenylpyruvate <=> L-Phenylalanine. L-Phenylalanine + 2-Oxoglutarate <=> Phenylpyruvate + L-Glutamate (R00694, EC 2.6.1.9). Catalysed by histidinol-phosphate aminotransferase: hisC.
* L-Glutamate + L-Cysteine => gamma-L-Glutamyl-L-cysteine. ATP + L-Glutamate + L-Cysteine <=> ADP + Orthophosphate + gamma-L-Glutamyl-L-cysteine (R00894, EC 6.3.2.2). Catalysed by glutamate---cysteine ligase: gshA (NDN11_00545).
* Acetyl-CoA <=> Malonyl-CoA. ATP + Acetyl-CoA + HCO3- <=> ADP + Orthophosphate + Malonyl-CoA (R00742, EC 6.4.1.2). Catalysed by acetyl-CoA carboxylase, biotin carboxylase subunit: accC (NDN11_10120); acetyl-CoA carboxylase carboxyl transferase subunit beta: accD (NDN11_15035).
* Propanoyl-CoA + Acetyl-CoA <=> 2-Methylacetoacetyl-CoA. Propanoyl-CoA + Acetyl-CoA <=> CoA + 2-Methylacetoacetyl-CoA (R00927, EC 2.3.1.16). Catalysed by acetyl-CoA acyltransferase: fadA.
* Pyruvate <=> Acetyl-CoA. Pyruvate + CoA + NAD+ <=> Acetyl-CoA + CO2 + NADH + H+ (R00209, EC 1.2.1.104). Catalysed by pyruvate dehydrogenase E1 component: aceE (NDN11_00815); dihydrolipoyl dehydrogenase: lpdA.
* Dopamine <=> 3,4-Dihydroxyphenylacetaldehyde. Dopamine + H2O + Oxygen <=> 3,4-Dihydroxyphenylacetaldehyde + Ammonia + Hydrogen peroxide (R04300, EC 1.4.3.21). Catalysed by primary-amine oxidase: tynA (NDN11_05300).
* L-Tyrosine <=> 3-(4-Hydroxyphenyl)pyruvate. L-Tyrosine + 2-Oxoglutarate <=> 3-(4-Hydroxyphenyl)pyruvate + L-Glutamate (R00734, EC 2.6.1.9). Catalysed by histidinol-phosphate aminotransferase: hisC.
* 2-Oxoglutarate <=> Succinyl-CoA. 2-Oxoglutarate + CoA + NAD+ <=> Succinyl-CoA + CO2 + NADH + H+ (R08549, EC 1.2.1.105). Catalysed by dihydrolipoyl dehydrogenase: lpdA; 2-oxoglutarate dehydrogenase E2 component (dihydrolipoamide succinyltransferase): odhB (NDN11_13995).
* L-Glutamate <=> 2-Oxoglutarate. 2 L-Glutamate + NADP+ <=> L-Glutamine + 2-Oxoglutarate + NADPH + H+ (R00114, EC 1.4.1.13). Catalysed by glutamate synthase (NADPH) large chain: gltB (NDN11_01450).
* L-Glutamate <=> N-Acetyl-L-glutamate. Acetyl-CoA + L-Glutamate <=> CoA + N-Acetyl-L-glutamate (R00259, EC 2.3.1.1). Catalysed by amino-acid N-acetyltransferase: argA (NDN11_17840).
* N-Acetyl-L-glutamate <=> N-Acetyl-L-glutamate 5-phosphate. ATP + N-Acetyl-L-glutamate <=> ADP + N-Acetyl-L-glutamate 5-phosphate (R02649, EC 2.7.2.8). Catalysed by acetylglutamate kinase: argB (NDN11_04550).
* Uroporphyrinogen I <=> Coproporphyrinogen I. Uroporphyrinogen I <=> Coproporphyrinogen I + 4 CO2 (R04972, EC 4.1.1.37). Catalysed by uroporphyrinogen decarboxylase: hemE.
* Heme <=> Heme O. Heme + H2O + trans,trans-Farnesyl diphosphate <=> Heme O + Diphosphate (R07411, EC 2.5.1.141). Catalysed by heme o synthase: cyoE (NDN11_06550).
* L-Serine <=> Pyruvate. L-Serine <=> Pyruvate + Ammonia (R00220, EC 4.3.1.19). Catalysed by threonine dehydratase: ilvA (NDN11_08325).
* L-Serine <=> O-Phospho-L-serine. O-Phospho-L-serine + H2O <=> L-Serine + Orthophosphate (R00582, EC 3.1.3.3). Catalysed by phosphoserine phosphatase: serB (NDN11_00400).
* Ammonia <=> L-Glutamine. L-Glutamine + H2O <=> L-Glutamate + Ammonia (R00256, EC 6.3.5.5). Catalysed by carbamoyl-phosphate synthase small subunit: carA.
* L-Proline <=> (S)-1-Pyrroline-5-carboxylate. L-Proline + Quinone <=> (S)-1-Pyrroline-5-carboxylate + Hydroquinone (R01253, EC 1.5.5.2). Catalysed by RHH-type transcriptional regulator, proline utilization regulon repressor / proline dehydrogenase / delta 1-pyrroline-5-carboxylate dehydrogenase: putA (NDN11_10420).
* N-Acetyl-L-glutamate 5-semialdehyde <=> N-Acetyl-L-glutamate 5-phosphate. N-Acetyl-L-glutamate 5-semialdehyde + Orthophosphate + NADP+ <=> N-Acetyl-L-glutamate 5-phosphate + NADPH + H+ (R03443, EC 1.2.1.38). Catalysed by N-acetyl-gamma-glutamyl-phosphate reductase: argC (NDN11_08355).
* N-Methylputrescine <=> 1-Methylpyrrolinium. N-Methylputrescine + Oxygen + H+ <=> 1-Methylpyrrolinium + Hydrogen peroxide + Ammonia (R04027, EC 1.4.3.21). Catalysed by primary-amine oxidase: tynA.
* sn-Glycerol 3-phosphate <=> 1-Acyl-sn-glycerol 3-phosphate. sn-Glycerol 3-phosphate + Acyl-CoA <=> 1-Acyl-sn-glycerol 3-phosphate + CoA (R00851, EC 2.3.1.15). Catalysed by glycerol-3-phosphate O-acyltransferase: plsB (NDN11_01950).
* D-Glyceraldehyde 3-phosphate <=> Glycerone phosphate (R01015, EC 5.3.1.1). Catalysed by triosephosphate isomerase (TIM): tpiA (NDN11_16400).
* D-Ribose 5-phosphate <=> D-Ribulose 5-phosphate (R01056, EC 5.3.1.6). Catalysed by ribose 5-phosphate isomerase A: rpiA (NDN11_08330).
* 2-Oxoadipate <=> Glutaryl-CoA. 2-Oxoadipate + CoA + NAD+ <=> Glutaryl-CoA + CO2 + NADH + H+ (R01933, EC 1.2.1.-). Catalysed by dihydrolipoyl dehydrogenase: lpdA; 2-oxoglutarate dehydrogenase E2 component (dihydrolipoamide succinyltransferase): odhB.
* (S)-Malate <=> Fumarate. (S)-Malate <=> Fumarate + H2O (R01082, EC 4.2.1.2). Catalysed by fumarate hydratase, class II: fumC (NDN11_09980).
* Succinate <=> Succinyl-CoA. ATP + Succinate + CoA <=> ADP + Orthophosphate + Succinyl-CoA (R00405, EC 6.2.1.5). Catalysed by succinyl-CoA synthetase alpha subunit: sucD (NDN11_13980); succinyl-CoA synthetase beta subunit: sucC (NDN11_13985).
* L-Threonine <=> 2-Oxobutanoate. L-Threonine <=> 2-Oxobutanoate + Ammonia (R00996, EC 4.3.1.19). Catalysed by threonine dehydratase: ilvA.
* Cadaverine <=> 5-Aminopentanal. Cadaverine + H2O + Oxygen <=> 5-Aminopentanal + Ammonia + Hydrogen peroxide (R06740, EC 1.4.3.21). Catalysed by primary-amine oxidase: tynA.
* IMP <=> 1-(5'-Phosphoribosyl)-5-formamido-4-imidazolecarboxamide. IMP + H2O <=> 1-(5'-Phosphoribosyl)-5-formamido-4-imidazolecarboxamide (R01127, EC 3.5.4.10). Catalysed by phosphoribosylaminoimidazolecarboxamide formyltransferase / IMP cyclohydrolase: purH (NDN11_06325).
* Xanthosine 5'-phosphate <=> Xanthine. Xanthosine 5'-phosphate + Diphosphate <=> Xanthine + 5-Phospho-alpha-D-ribose 1-diphosphate (R02142, EC 2.4.2.8). Catalysed by hypoxanthine phosphoribosyltransferase: hpt (NDN11_18125).
* Xanthosine 5'-phosphate <=> Xanthosine. Xanthosine 5'-phosphate + H2O <=> Xanthosine + Orthophosphate (R02719, EC 3.1.3.5). Catalysed by 5'/3'-nucleotidase: surE (NDN11_11935).
* Sulfate <=> Adenylyl sulfate. ATP + Sulfate <=> Diphosphate + Adenylyl sulfate (R00529, EC 2.7.7.4). Catalysed by sulfate adenylyltransferase subunit 2: cysD (NDN11_12500).
* 5-Phosphoribosylamine <=> 5-Phospho-alpha-D-ribose 1-diphosphate. 5-Phosphoribosylamine + Diphosphate + L-Glutamate <=> L-Glutamine + 5-Phospho-alpha-D-ribose 1-diphosphate + H2O (R01072, EC 2.4.2.14). Catalysed by amidophosphoribosyltransferase: purF (NDN11_10980).
* (S)-3-Hydroxybutanoyl-CoA <=> Acetoacetyl-CoA. (S)-3-Hydroxybutanoyl-CoA + NAD+ <=> Acetoacetyl-CoA + NADH + H+ (R01975, EC 1.1.1.35). Catalysed by 3-hydroxyacyl-CoA dehydrogenase / enoyl-CoA hydratase / 3-hydroxybutyryl-CoA epimerase / enoyl-CoA isomerase: fadB (NDN11_16505).
* (S)-3-Hydroxybutanoyl-CoA <=> Crotonoyl-CoA. (S)-3-Hydroxybutanoyl-CoA <=> Crotonoyl-CoA + H2O (R03026, EC 4.2.1.17). Catalysed by 3-hydroxyacyl-CoA dehydrogenase / enoyl-CoA hydratase / 3-hydroxybutyryl-CoA epimerase / enoyl-CoA isomerase: fadB.
* 5'-Phosphoribosyl-N-formylglycinamide <=> 2-(Formamido)-N1-(5'-phosphoribosyl)acetamidine. ATP + 5'-Phosphoribosyl-N-formylglycinamide + L-Glutamine + H2O <=> ADP + Orthophosphate + 2-(Formamido)-N1-(5'-phosphoribosyl)acetamidine + L-Glutamate (R04463, EC 6.3.5.3). Catalysed by phosphoribosylformylglycinamidine synthase: purL (NDN11_06055).
* 2-(Formamido)-N1-(5'-phosphoribosyl)acetamidine <=> Aminoimidazole ribotide. ATP + 2-(Formamido)-N1-(5'-phosphoribosyl)acetamidine <=> ADP + Orthophosphate + Aminoimidazole ribotide (R04208, EC 6.3.3.1). Catalysed by phosphoribosylformylglycinamidine cyclo-ligase: purM (NDN11_05945).
* 1-(5'-Phosphoribosyl)-5-amino-4-imidazolecarboxamide <=> 1-(5'-Phosphoribosyl)-5-formamido-4-imidazolecarboxamide. 10-Formyltetrahydrofolate + 1-(5'-Phosphoribosyl)-5-amino-4-imidazolecarboxamide <=> Tetrahydrofolate + 1-(5'-Phosphoribosyl)-5-formamido-4-imidazolecarboxamide (R04560, EC 2.1.2.3). Catalysed by phosphoribosylaminoimidazolecarboxamide formyltransferase / IMP cyclohydrolase: purH.
* (2S,3S)-3-Hydroxy-2-methylbutanoyl-CoA <=> 2-Methylacetoacetyl-CoA. (2S,3S)-3-Hydroxy-2-methylbutanoyl-CoA + NAD+ <=> 2-Methylacetoacetyl-CoA + NADH + H+ (R04203, EC 1.1.1.35). Catalysed by 3-hydroxyacyl-CoA dehydrogenase / enoyl-CoA hydratase / 3-hydroxybutyryl-CoA epimerase / enoyl-CoA isomerase: fadB.
* (2S,3S)-3-Hydroxy-2-methylbutanoyl-CoA <=> 2-Methylbut-2-enoyl-CoA. (2S,3S)-3-Hydroxy-2-methylbutanoyl-CoA <=> 2-Methylbut-2-enoyl-CoA + H2O (R04204, EC 4.2.1.17). Catalysed by 3-hydroxyacyl-CoA dehydrogenase / enoyl-CoA hydratase / 3-hydroxybutyryl-CoA epimerase / enoyl-CoA isomerase: fadB.
* 2-Octaprenyl-3-methyl-5-hydroxy-6-methoxy-1,4-benzoquinone <=> Ubiquinone-8. 2-Octaprenyl-3-methyl-5-hydroxy-6-methoxy-1,4-benzoquinone + S-Adenosyl-L-methionine <=> Ubiquinone-8 + S-Adenosyl-L-homocysteine (R05614, EC 2.1.1.64). Catalysed by 2-polyprenyl-6-hydroxyphenyl methylase / 3-demethylubiquinone-9 3-methyltransferase: ubiG.
* Enzyme N6-(dihydrolipoyl)lysine + NAD+ <=> Enzyme N6-(lipoyl)lysine + NADH + H+ (R07618, EC 1.8.1.4). Catalysed by dihydrolipoyl dehydrogenase: lpdA.
